978 (emmaatlls/git_repository_emma): Alternate Carbon Metabolism
Organism: an organism or community that the file does not name
112 reactions and 117 genes.
The model file names no subsystems; reactions are grouped by the subsystem or pathway that their identifiers have in BiGG, VMH, KEGG or MetaCyc, so a group may be only a fragment of its pathway.

1. 2-Inosose dehydratase (2INSD), EC 4.2.1.44
   2-Inosose => D-2,3-Diketo 4-deoxy-epi-inositol + H2O  (cytosol)
   Genes: JMOCGI_00794

2. 5-keto-D-gluconate 5-reductase (5DKGR)
   D-Gluconate + NAD+ <=> 5-Dehydro-D-gluconate + H+ + NADH  (cytosol)
   Genes: JMOCGI_00889

3. L-idonate 5-dehydrogenase (IDOND), EC 1.1.1.264, 1.1.1.366
   5-Dehydro-D-gluconate + H+ + NADH <=> L-Idonate + NAD+  (cytosol)

4. N-acetylglucosamine-6-phosphate deacetylase (AGDC), EC 3.5.1.25
   N-Acetyl-D-glucosamine 6-phosphate + H2O => Acetate + D-Glucosamine 6-phosphate  (cytosol)
   Genes: JMOCGI_02347

5. Glucosamine-6-phosphate deaminase (G6PDA), EC 3.5.99.6
   D-Glucosamine 6-phosphate + H2O => D-Fructose 6-phosphate + Ammonium  (cytosol)
   Genes: JMOCGI_02346

6. D-fructose 6-phosphate phosphatase (F6PP)
   D-Fructose 6-phosphate + H2O => D-Fructose + Phosphate  (cytosol)
   Genes: JMOCGI_02756 or JMOCGI_03869

7. Hexokinase (D-fructose:ATP) (HEX7), EC 2.7.1.1, 2.7.1.4
   ATP + D-Fructose => ADP + D-Fructose 6-phosphate + H+  (cytosol)
   Genes: JMOCGI_01673

8. Mannitol-1-phosphate 5-dehydrogenase (M1PD), EC 1.1.1.17
   D-Mannitol 1-phosphate + NAD+ <=> D-Fructose 6-phosphate + H+ + NADH  (cytosol)

9. Mannose-6-phosphate isomerase (MAN6PI), EC 5.3.1.8
   D-Mannose 6-phosphate <=> D-Fructose 6-phosphate  (cytosol)
   Genes: JMOCGI_00068 or JMOCGI_01981

10. Xylose isomerase (XYLI2), EC 5.3.1.5
   D-Glucose <=> D-Fructose  (cytosol)
   Genes: JMOCGI_01585

11. Alcohol dehydrogenase (methanol) (ALCD1), EC 1.1.1.244
   Methanol + NAD+ <=> Formaldehyde + H+ + NADH  (cytosol)
   Genes: JMOCGI_04188

12. Aldehyde dehydrogenase (phenylacetaldehyde, NAD) (ALDD19xr), EC 1.2.1.39, 1.2.1.5
   H2O + NAD+ + Phenylacetaldehyde <=> 2 H+ + NADH + Phenylacetic acid  (cytosol)
   Genes: JMOCGI_00227 or JMOCGI_01486 or JMOCGI_02987

13. Phenylacetate-CoA ligase (PACCOAL), EC 6.2.1.30
   ATP + CoA + Phenylacetic acid => AMP + Phenylacetyl-CoA + Diphosphate  (cytosol)

14. Ring 1,2-phenylacetyl-CoA epoxidase (NADPH) (PACCOAE)
   H+ + NADPH + O2 + Phenylacetyl-CoA => H2O + NADP+ + Ring 1,2-epoxyphenylacetyl-CoA  (cytosol)
   Genes: JMOCGI_03251 and JMOCGI_03252 and JMOCGI_03253 and JMOCGI_03254 and JMOCGI_03255

15. Ring 1,2-epoxyphenylacetyl-CoA isomerase (oxepin-CoA forming) (REPHACCOAI)
   Ring 1,2-epoxyphenylacetyl-CoA <=> 2-oxepin-2(3H)-ylideneacetyl-CoA  (cytosol)
   Genes: JMOCGI_04040

16. Oxepin-CoA hydrolase/ 3-oxo-5,6-dehydrosuberyl-CoA semialdehyde dehydrogenase (NADP+) (OXCOAHDH)
   2-oxepin-2(3H)-ylideneacetyl-CoA + 2 H2O + NADP+ => 3-oxo-5,6-dehydrosuberyl-CoA + 2 H+ + NADPH  (cytosol)
   Genes: JMOCGI_01178

17. 3-oxo-5,6-dehydrosuberyl-CoA thiolase (OXDHCOAT), EC 2.3.1.223
   3-oxo-5,6-dehydrosuberyl-CoA + CoA => 2,3-dehydroadipyl-CoA + Acetyl-CoA  (cytosol)
   Genes: JMOCGI_02803 and JMOCGI_04040

18. 2,3-dehydroadipyl-CoA hydratase (DHACOAH), EC 4.2.1.17
   2,3-dehydroadipyl-CoA + H2O <=> (3S)-3-Hydroxyadipyl-CoA  (cytosol)
   Genes: JMOCGI_01106 or JMOCGI_04797

19. 3-hydroxyadipyl-CoA dehydrogenase (NAD+) (HADPCOADH3), EC 1.1.1.157, 1.1.1.35
   (3S)-3-Hydroxyadipyl-CoA + NAD+ <=> H+ + NADH + 3-Oxoadipyl-CoA  (cytosol)

20. Acetyl-CoA:butyrate-CoA transferase (BUTCT), EC 2.8.3.8
   Acetyl-CoA + Butyrate (n-C4:0) => Acetate + Butanoyl-CoA  (cytosol)
   Genes: JMOCGI_02804

21. Acetyl-CoA:hexanoate-CoA transferase (HXCT), EC 2.8.3.8
   Acetyl-CoA + Hexanoate (n-C6:0) => Acetate + Hexanoyl-CoA (n-C6:0CoA)  (cytosol)
   Genes: JMOCGI_02804

22. Aldehyde dehydrogenase (butanal, NAD) (ALDD4)
   Butanal + H2O + NAD+ => Butyrate (n-C4:0) + 2 H+ + NADH  (cytosol)
   Genes: JMOCGI_02987

23. Allantoate amidohydrolase (ALLTAMH), EC 3.5.3.9
   Allantoate + 2 H2O + 2 H+ => CO2 + 2 Ammonium + (-)-Ureidoglycolate  (cytosol)
   Genes: JMOCGI_02254 or JMOCGI_03997

24. L-arabinose isomerase (ARAI), EC 5.3.1.4, 5.3.1.5
   L-Arabinose <=> L-Ribulose  (cytosol)
   Genes: JMOCGI_02924

25. L-ribulokinase (L-ribulose) (RBK_L1), EC 2.7.1.16
   ATP + L-Ribulose => ADP + H+ + L-Ribulose 5-phosphate  (cytosol)
   Genes: JMOCGI_02922

26. L-ribulose-phosphate 4-epimerase (RBP4E), EC 5.1.3.4
   L-Ribulose 5-phosphate <=> D-Xylulose 5-phosphate  (cytosol)
   Genes: JMOCGI_02923

27. Arginine deiminase (ARGDr), EC 3.5.3.6
   L-Arginine + H2O => L-Citrulline + Ammonium  (cytosol)
   Genes: JMOCGI_02743

28. 3,5-cyclic-nucleotide phosphodiesterase (CDGUNPD)
   Cyclic diguanosine monophosphate + H2O => 5-Phosphoguanylyl(3->5)guanosine + H+  (cytosol)
   Genes: JMOCGI_00060 or JMOCGI_00993 or JMOCGI_01387 or JMOCGI_01447 or JMOCGI_02800 or JMOCGI_03784

29. 2-Deoxy-5-Keto-D-gluconate kinase (D5KGK), EC 2.7.1.92
   ATP + 2-Deoxy-5-keto-D-gluconic acid => ADP + 2-Deoxy-5-keto-D-gluconic acid 6-phosphate + H+  (cytosol)
   Genes: JMOCGI_00793

30. 2-Deoxy-5-keto-D-gluconate 6-phosphate aldolase (D5KGPA), EC 4.1.2.29
   2-Deoxy-5-keto-D-gluconic acid 6-phosphate => Dihydroxyacetone phosphate + Malonate semialdehyde  (cytosol)

31. Alkaline phosphatase (ALKP), EC 3.1.3.1, 3.1.3.2
   Dihydroxyacetone phosphate + H2O => Dihydroxyacetone + Phosphate  (cytosol)
   Genes: JMOCGI_02187

32. L-fuculose 1-phosphate aldolase (FCLPA), EC 4.1.2.17
   L-Fuculose 1-phosphate <=> Dihydroxyacetone phosphate + L-Lactaldehyde  (cytosol)
   Genes: JMOCGI_01822

33. Rhamnulose-1-phosphate aldolase (RMPA), EC 4.1.2.19
   L-Rhamnulose 1-phosphate <=> Dihydroxyacetone phosphate + L-Lactaldehyde  (cytosol)

34. Lactaldehyde dehydrogenase (LCADi), EC 1.2.1.22
   H2O + L-Lactaldehyde + NAD+ => 2 H+ + L-Lactate + NADH  (cytosol)
   Genes: JMOCGI_01486 or JMOCGI_02987

35. Lacaldehyde reductase (S-propane-1,2-diol forming) (LCARS), EC 1.1.1.77
   H+ + L-Lactaldehyde + NADH <=> (S)-Propane-1,2-diol + NAD+  (cytosol)
   Genes: JMOCGI_04188

36. Lacaldehyde reductase (S-propane-1,2-diol forming) (LCARSyi)
   H+ + L-Lactaldehyde + NADPH => (S)-Propane-1,2-diol + NADP+  (cytosol)
   Genes: JMOCGI_02928

37. 2-dehydro-3-deoxygluconokinase (DDGLK), EC 2.7.1.178, 2.7.1.45
   2-Dehydro-3-deoxy-D-gluconate + ATP => 2-Dehydro-3-deoxy-D-gluconate 6-phosphate + ADP + H+  (cytosol)
   Genes: JMOCGI_02989

38. 2,5-diketo-D-gluconate reductase (DKGLCNR1)
   2,5-diketo-D-gluconate + H+ + NADPH => 2-Dehydro-L-gulonate + NADP+  (cytosol)
   Genes: JMOCGI_02227

39. 2-dehydro-L-gulonate reductase (NADH) (2DGULRx)
   2-Dehydro-L-gulonate + H+ + NADH => L-Idonate + NAD+  (cytosol)
   Genes: JMOCGI_00799

40. 2,5-diketo-D-gluconate reductase (NADH) (DKGLCNR2x)
   2,5-diketo-D-gluconate + H+ + NADH => 5-Dehydro-D-gluconate + NAD+  (cytosol)
   Genes: JMOCGI_00799

41. 2,5-diketo-D-gluconate reductase (NADPH) (DKGLCNR2y), EC 1.1.1.215
   2,5-diketo-D-gluconate + H+ + NADPH => 5-Dehydro-D-gluconate + NADP+  (cytosol)
   Genes: JMOCGI_00799

42. Deoxyribose-phosphate aldolase (DRPA), EC 4.1.2.4
   2-Deoxy-D-ribose 5-phosphate => Acetaldehyde + Glyceraldehyde 3-phosphate  (cytosol)
   Genes: JMOCGI_01485

43. Aldehyde dehydrogenase (acetaldehyde, NAD) (ALDD2x), EC 1.2.1.3, 1.2.1.5
   Acetaldehyde + H2O + NAD+ => Acetate + 2 H+ + NADH  (cytosol)
   Genes: JMOCGI_01486 or JMOCGI_02987 or JMOCGI_04821

44. Aldehyde dehydrogenase (acetaldehyde, NADP) (ALDD2y), EC 1.2.1.-, 1.2.1.4, 1.2.1.5
   Acetaldehyde + H2O + NADP+ => Acetate + 2 H+ + NADPH  (cytosol)
   Genes: JMOCGI_01486

45. Glyceraldehyde-3-phosphate phosphatase (GAPP)
   Glyceraldehyde 3-phosphate + H2O => D-Glyceraldehyde + Phosphate  (cytosol)
   Genes: JMOCGI_00175

46. Alcohol dehydrogenase (glycerol) (ALCD19), EC 1.1.1.21, 1.1.1.72
   D-Glyceraldehyde + H+ + NADH <=> Glycerol + NAD+  (cytosol)
   Genes: JMOCGI_00136 or JMOCGI_00503 or JMOCGI_04188

47. Glycerol kinase (GLYK), EC 2.7.1.30
   ATP + Glycerol => ADP + Glycerol 3-phosphate + H+  (cytosol)
   Genes: JMOCGI_04414 or JMOCGI_04417

48. Glycerol-3-phosphatase (G3PT), EC 3.1.3.2, 3.1.3.21
   Glycerol 3-phosphate + H2O => Glycerol + Phosphate  (cytosol)
   Genes: JMOCGI_00005 or JMOCGI_01280 or JMOCGI_03869

49. D(-)-tartrate dehydratase (DTARTD), EC 4.2.1.81
   D-tartrate => H2O + Oxaloacetate  (cytosol)
   Genes: JMOCGI_03942

50. D-fructose 1-phosphate phosphatase (F1PP)
   D-Fructose 1-phosphate + H2O => D-Fructose + Phosphate  (cytosol)
   Genes: JMOCGI_02756 or JMOCGI_03869

51. Fructose-1-phosphate kinase (FRUK), EC 2.7.1.56
   ATP + D-Fructose 1-phosphate => ADP + D-Fructose 1,6-bisphosphate + H+  (cytosol)
   Genes: JMOCGI_04482

52. Glycerol-2-phosphate phosphatase (G2PP), EC 3.1.3.19
   Glycerol 2-phosphate + H2O => Glycerol + Phosphate  (cytosol)
   Genes: JMOCGI_00115 or JMOCGI_01537

53. Glycerol 2-phosphate phosphatase (periplasmic) (G2PPpp), EC 3.1.3.19
   Glycerol 2-phosphate + H2O => Glycerol + Phosphate  (periplasm)
   Genes: JMOCGI_03418

54. Galactarate dehydratase (GALCTD), EC 4.2.1.42
   D-Galactarate => 5-Dehydro-4-deoxy-D-glucarate + H2O  (cytosol)
   Genes: JMOCGI_03106

55. Aldose-1-epimerase (GALM2pp), EC 5.1.3.3
   Beta D-Galactose => D-Galactose  (periplasm)
   Genes: JMOCGI_02915

56. A-galactosidase (melibiose) (GALS3), EC 3.2.1.22
   H2O + Melibiose => D-Galactose + D-Glucose  (cytosol)
   Genes: JMOCGI_01843

57. Galactokinase (GALKr), EC 2.7.1.6
   ATP + D-Galactose <=> ADP + Alpha-D-Galactose 1-phosphate + H+  (cytosol)
   Genes: JMOCGI_00196

58. UDPglucose--hexose-1-phosphate uridylyltransferase (UGLT), EC 2.7.7.12
   Alpha-D-Galactose 1-phosphate + UDPglucose <=> D-Glucose 1-phosphate + UDPgalactose  (cytosol)

59. Maltodextrin phosphorylase (maltopentaose) (MLTP1), EC 2.4.1.1
   Maltopentaose + Phosphate <=> D-Glucose 1-phosphate + Maltotetraose  (cytosol)

60. Maltodextrin phosphorylase (maltohexaose) (MLTP2), EC 2.4.1.1
   Maltohexaose + Phosphate <=> D-Glucose 1-phosphate + Maltopentaose  (cytosol)

61. Phosphoglucomutase (PGMT), EC 5.4.2.2, 5.4.2.5, 5.4.2.8
   D-Glucose 1-phosphate <=> D-Glucose 6-phosphate  (cytosol)
   Genes: JMOCGI_01380 or JMOCGI_02313 or JMOCGI_04245

62. Alpha,alpha-trehalose-phosphate synthase (UDP-forming) (TRE6PS), EC 2.4.1.15
   D-Glucose 6-phosphate + UDPglucose => H+ + Alpha,alpha'-Trehalose 6-phosphate + UDP  (cytosol)
   Genes: JMOCGI_01812

63. Trehalose-phosphatase (TRE6PP), EC 3.1.3.12
   H2O + Alpha,alpha'-Trehalose 6-phosphate => Phosphate + Trehalose  (cytosol)
   Genes: JMOCGI_01807

64. Maltose trehalose isomerase (MTI), EC 5.4.99.16
   Trehalose <=> Maltose  (cytosol)
   Genes: JMOCGI_00926 or JMOCGI_03896

65. TREP
   Phosphate + Trehalose => D-Glucose 1-phosphate + D-Glucose  (cytosol)
   Genes: JMOCGI_04244

66. Maltodextrin glucosidase (maltopentaose) (MLTG3), EC 3.2.1.20, 3.2.1.74
   H2O + Maltopentaose => D-Glucose + Maltotetraose  (cytosol)
   Genes: JMOCGI_01843

67. Maltodextrin glucosidase (maltotetraose) (MLTG2)
   H2O + Maltotetraose => D-Glucose + Maltotriose  (cytosol)
   Genes: JMOCGI_01843

68. Maltodextrin glucosidase (maltotriose) (MLTG1), EC 3.2.1.20
   H2O + Maltotriose => D-Glucose + Maltose  (cytosol)
   Genes: JMOCGI_01843

69. UDPglucose 4-epimerase (UDPG4E), EC 5.1.3.2
   UDPglucose <=> UDPgalactose  (cytosol)
   Genes: JMOCGI_01293 or JMOCGI_01967 or JMOCGI_03232 or JMOCGI_03256 or JMOCGI_03364 or JMOCGI_03974 or JMOCGI_04380

70. Gamma-glutamyl-gamma-aminobutyric acid hydrolase (GGGABAH), EC 3.5.1.94
   Gamma-glutamyl-gamma aminobutyric acid + H2O => 4-Aminobutanoate + L-Glutamate  (cytosol)
   Genes: JMOCGI_00229

71. Gamma glutamyl putrescine synthase (GGPTRCS), EC 6.3.1.11
   ATP + L-Glutamate + Putrescine => ADP + Gamma-glutamyl-putrescine + H+ + Phosphate  (cytosol)

72. Gamma glutamyl putrescine oxidase (GGPTRCO)
   Gamma-glutamyl-putrescine + H2O + O2 => Gamma-glutamyl-gamma-butyraldehyde + Hydrogen peroxide + Ammonium  (cytosol)
   Genes: JMOCGI_03903 or JMOCGI_04105

73. Glucarate dehydratase (GLCRD), EC 4.2.1.40
   D-Glucarate => 5-Dehydro-4-deoxy-D-glucarate + H2O  (cytosol)
   Genes: JMOCGI_03096 or JMOCGI_03104

74. Galactitol-1-phosphate dehydrogenase (GLTPD), EC 1.1.1.251
   Galactitol 1-phosphate + NAD+ <=> H+ + NADH + D-Tagatose 6-phosphate  (cytosol)
   Genes: JMOCGI_04510

75. Glycolate oxidase (GLYCTO2)
   Glycolate + Ubiquinone-8 => Glyoxylate + Ubiquinol-8  (cytosol)
   Genes: JMOCGI_04086

76. Glycolate oxidase (GLYCTO3)
   Glycolate + Menaquinone 8 => Glyoxylate + Menaquinol 8  (cytosol)
   Genes: JMOCGI_04086

77. Glycolate oxidase (GLYCTO4)
   2-Demethylmenaquinone 8 + Glycolate => 2-Demethylmenaquinol 8 + Glyoxylate  (cytosol)
   Genes: JMOCGI_04086

78. Gluconokinase (GNK), EC 2.7.1.12
   ATP + D-Gluconate => 6-Phospho-D-gluconate + ADP + H+  (cytosol)
   Genes: JMOCGI_03745

79. 3-phosphohydroxypyruvate phosphatase (HPYRP)
   3-Phosphohydroxypyruvate + H2O => Hydroxypyruvate + Phosphate  (cytosol)
   Genes: JMOCGI_03038

80. Hydroxypyruvate isomerase (HPYRI), EC 5.3.1.22
   Hydroxypyruvate <=> 2-Hydroxy-3-oxopropanoate  (cytosol)
   Genes: JMOCGI_00782

81. Tartronate semialdehyde reductase (TRSARr), EC 1.1.1.60
   2-Hydroxy-3-oxopropanoate + H+ + NADH <=> (R)-Glycerate + NAD+  (cytosol)
   Genes: JMOCGI_02931 or JMOCGI_04823

82. Hydroxypyruvate reductase (NADH) (HPYRRx), EC 1.1.1.26, 1.1.1.29, 1.1.1.81
   H+ + Hydroxypyruvate + NADH => (R)-Glycerate + NAD+  (cytosol)
   Genes: JMOCGI_00799 or JMOCGI_01087

83. Hydroxypyruvate reductase (NADPH) (HPYRRy), EC 1.1.1.79, 1.1.1.81
   H+ + Hydroxypyruvate + NADPH => (R)-Glycerate + NADP+  (cytosol)
   Genes: JMOCGI_00799

84. Ketoinositol reductase (INOSR)
   2-Inosose + H+ + NADPH => Myo-Inositol + NADP+  (cytosol)
   Genes: JMOCGI_00783 or JMOCGI_00784

85. B-galactosidase (LACZpp), EC 3.2.1.108, 3.2.1.23
   H2O + Lactose => D-Galactose + D-Glucose  (periplasm)
   Genes: JMOCGI_02319

86. Malate decarboxylating oxidoreductase (decarboxylating) (MALDDH), EC 1.1.1.83
   D-Malate + NAD+ => CO2 + NADH + Pyruvate  (cytosol)
   Genes: JMOCGI_01086

87. Methylisocitrate lyase (MCITL2), EC 4.1.3.30
   Methylisocitrate <=> Pyruvate + Succinate  (cytosol)
   Genes: JMOCGI_00629

88. 3-oxoacid CoA-transferase (Succinyl-CoA: 3-methylbutanoate) (OCOAT2r)
   3-Methylbutanoic acid + Succinyl-CoA <=> Isovaleryl-CoA + Succinate  (cytosol)

89. 3-Methylbutanoyl-CoA:(acceptor) 2,3-oxidoreductase (MBCOAi), EC 1.3.8.4, 1.3.8.7, 1.3.99.10
   FAD + Isovaleryl-CoA <=> 3-Methylbut-2-enoyl-CoA + FADH2  (cytosol)

90. 2-methylcitrate dehydratase (MCITD), EC 4.2.1.79
   2-Methylcitrate => Cis-2-Methylaconitate + H2O  (cytosol)

91. 2-methylisocitrate dehydratase (MICITDr), EC 4.2.1.99
   Cis-2-Methylaconitate + H2O <=> Methylisocitrate  (cytosol)
   Genes: JMOCGI_04774

92. Maltodextrin glucosidase (maltoheptaose) (MLTG5), EC 3.2.1.20
   H2O + Maltoheptaose => D-Glucose + Maltohexaose  (cytosol)
   Genes: JMOCGI_01843

93. Maltodextrin glucosidase (maltohexaose) (MLTG4), EC 3.2.1.20
   H2O + Maltohexaose => D-Glucose + Maltopentaose  (cytosol)
   Genes: JMOCGI_01843

94. Methylmalonyl-CoA mutase (MMM)
   Succinyl-CoA => (S)-Methylmalonyl-CoA  (cytosol)
   Genes: JMOCGI_00968

95. Methylmalonyl-CoA epimerase (MME), EC 5.1.99.1
   (R)-Methylmalonyl-CoA <=> (S)-Methylmalonyl-CoA  (cytosol)
   Genes: JMOCGI_00936 or JMOCGI_00940 or JMOCGI_01939 or JMOCGI_02478

96. Methylmalonyl-CoA mutase (MMM2), EC 5.4.99.2
   Succinyl-CoA => (R)-Methylmalonyl-CoA  (cytosol)
   Genes: JMOCGI_00968 or (JMOCGI_00968 and JMOCGI_01543) or (JMOCGI_01503 and JMOCGI_01504)

97. 2-oxopent-4-enoate hydratase (OP4ENH), EC 4.2.1.80
   H2O + 2-Oxopent-4-enoate => 4-Hydroxy-2-oxopentanoate  (cytosol)
   Genes: JMOCGI_00407

98. 4-hydroxy-2-oxopentanoate aldolase (HOPNTAL), EC 4.1.2.n4, 4.1.3.39
   4-Hydroxy-2-oxopentanoate => Acetaldehyde + Pyruvate  (cytosol)
   Genes: JMOCGI_00405

99. Phosphomannomutase (PMANM), EC 5.4.2.8
   D-Mannose 1-phosphate <=> D-Mannose 6-phosphate  (cytosol)
   Genes: JMOCGI_01223 or JMOCGI_01481

100. Mannose 6-phosphate phosphatase (MN6PP)
   H2O + D-Mannose 6-phosphate => D-Mannose + Phosphate  (cytosol)
   Genes: JMOCGI_00175 or JMOCGI_02756 or JMOCGI_03869

101. Propane-1,2-diol:NADP+ 1-oxidoreductase (PPDOy), EC 1.1.1
   H+ + D-Lactaldehyde + NADPH => (R)-Propane-1,2-diol + NADP+  (cytosol)
   Genes: JMOCGI_02928

102. Phosphate acetyltransferase (PTA2), EC 2.3.1.222, 2.3.1.8
   Phosphate + Propanoyl-CoA => CoA + Propanoyl phosphate  (cytosol)

103. Propionate kinase (PPAKr), EC 2.7.2.15
   ADP + Propanoyl phosphate <=> ATP + Propionate (n-C3:0)  (cytosol)
   Genes: JMOCGI_00506

104. Ribose 5-phosphate phosphatase (R5PPpp)
   H2O + Alpha-D-Ribose 5-phosphate => Phosphate + D-Ribose  (periplasm)
   Genes: JMOCGI_03418

105. L-rhamnose isomerase (RMI), EC 5.3.1.14
   L-Rhamnose <=> L-Rhamnulose  (cytosol)
   Genes: JMOCGI_02894

106. Rhamnulokinase (RMK), EC 2.7.1.5
   ATP + L-Rhamnulose => ADP + H+ + L-Rhamnulose 1-phosphate  (cytosol)
   Genes: JMOCGI_02896

107. Taurine dioxygenase (TAUDO), EC 1.14.11.17
   2-Oxoglutarate + O2 + Taurine => Aminoacetaldehyde + CO2 + H+ + Sulfite + Succinate  (cytosol)
   Genes: JMOCGI_03089

108. Acyl-CoA dehydrogenase (pentanoyl-CoA) (VCOAD)
   FAD + Pentanoyl-CoA <=> FADH2 + Pent-2-enoyl-CoA  (cytosol)
   Genes: JMOCGI_01181 or JMOCGI_01653 or JMOCGI_02085

109. Xylose isomerase (XYLI1), EC 5.3.1.5
   D-Xylose <=> D-Xylulose  (cytosol)
   Genes: JMOCGI_01585

110. Xylulokinase (XYLK), EC 2.7.1.17
   ATP + D-Xylulose => ADP + H+ + D-Xylulose 5-phosphate  (cytosol)
   Genes: JMOCGI_01586

111. Ribose 5-phosphate phosphatase (R5PP)
   H2O + Alpha-D-Ribose 5-phosphate => Phosphate + D-Ribose  (cytosol)
   Genes: JMOCGI_01280 or JMOCGI_02756 or JMOCGI_03869

112. Ribokinase (RBK), EC 2.7.1.15
   ATP + D-Ribose => ADP + H+ + Alpha-D-Ribose 5-phosphate  (cytosol)
   Genes: JMOCGI_02909